Pathway: Lipopolysaccharide biosynthesis - Chlamydia trachomatis RC-L2/55
KEGG pathway ctrc00540
Organism: Chlamydia trachomatis RC-L2/55 (Prokaryotes > Bacteria > Chlamydiota > Chlamydia)
Projected from a reference pathway through KEGG orthologs, so not all of it need apply to this organism.
Only part of this genome's gene assignments is listed here.
Class: Metabolism > Glycan biosynthesis and metabolism

Lipopolysaccharide (LPS) is the major component of the outer membrane of Gram-negative bacteria consisting of three domains: a hydrophobic anchor called lipid A, a non-repeating core oligosaccharide (OS) and a repetitive glycan polymer called O-antigen or O-polysaccharide (O-PS). The enzymes for the biosynthesis of lipid A are well conserved among Gram-negative bacterial species. The core OS connecting lipid A with O-antigen is divided into inner and outer parts. Five core types, K-12 and R1-R4, are identified in Escherichia coli, with the common inner part composed of Kdo (ketodeoxyoctulosonic acid) and Hep (heptose) residues and the outer part made of various sugar residues. O-antigen is the most variable part used for serotyping of pathogenic Escherichia coli, where about 170 types are known. All three domains are involved in toxicity, pathogenicity, antimicrobial resistance and other activities.

KDO2-lipid A biosynthesis, Raetz pathway, LpxL-LpxM type (module M00060, partly present)
Step 1: UDP-N-acetyl-alpha-D-glucosamine => UDP-3-O-(3-hydroxytetradecanoyl)-N-acetylglucosamine. (3R)-3-Hydroxytetradecanoyl-[acyl-carrier protein] + UDP-N-acetyl-alpha-D-glucosamine <=> Acyl-carrier protein + UDP-3-O-(3-hydroxytetradecanoyl)-N-acetylglucosamine (R04567, EC 2.3.1.129). Catalysed by UDP-N-acetylglucosamine acyltransferase: CTRC55_02800.
Step 2: UDP-3-O-(3-hydroxytetradecanoyl)-N-acetylglucosamine => UDP-3-O-(3-hydroxytetradecanoyl)-D-glucosamine. UDP-3-O-(3-hydroxytetradecanoyl)-N-acetylglucosamine + H2O <=> UDP-3-O-(3-hydroxytetradecanoyl)-D-glucosamine + Acetate (R04587, EC 3.5.1.108). Catalysed by UDP-3-O-[3-hydroxymyristoyl] N-acetylglucosamine deacetylase: lpxC (CTRC55_02810).
Step 3: UDP-3-O-(3-hydroxytetradecanoyl)-D-glucosamine => UDP-2,3-bis(3-hydroxytetradecanoyl)glucosamine. UDP-3-O-(3-hydroxytetradecanoyl)-D-glucosamine + (3R)-3-Hydroxytetradecanoyl-[acyl-carrier protein] <=> UDP-2,3-bis(3-hydroxytetradecanoyl)glucosamine + Acyl-carrier protein (R04550, EC 2.3.1.191). Catalysed by UDP-3-O-[3-hydroxymyristoyl] glucosamine N-acyltransferase: lpxD (CTRC55_01255).
Step 4: UDP-2,3-bis(3-hydroxytetradecanoyl)glucosamine => Lipid X. Reaction R04549.
Step 5: UDP-2,3-bis(3-hydroxytetradecanoyl)glucosamine + Lipid X => Lipid A disaccharide. UDP-2,3-bis(3-hydroxytetradecanoyl)glucosamine + Lipid X <=> UDP + Lipid A disaccharide (R04606, EC 2.4.1.182). Catalysed by lipid-A-disaccharide synthase: lpxB (CTRC55_02145).
Step 6: Lipid A disaccharide => 2,3,2'3'-Tetrakis(3-hydroxytetradecanoyl)-D-glucosaminyl-1,6-beta-D-glucosamine 1,4'-bisphosphate. ATP + Lipid A disaccharide <=> ADP + 2,3,2'3'-Tetrakis(3-hydroxytetradecanoyl)-D-glucosaminyl-1,6-beta-D-glucosamine 1,4'-bisphosphate (R04657, EC 2.7.1.130). Catalysed by tetraacyldisaccharide 4'-kinase: lpxK (CTRC55_02100).
Step 7: 2,3,2'3'-Tetrakis(3-hydroxytetradecanoyl)-D-glucosaminyl-1,6-beta-D-glucosamine 1,4'-bisphosphate => 3-Deoxy-D-manno-octulosonyl-lipid IV(A). 2,3,2'3'-Tetrakis(3-hydroxytetradecanoyl)-D-glucosaminyl-1,6-beta-D-glucosamine 1,4'-bisphosphate + CMP-3-deoxy-D-manno-octulosonate <=> 3-Deoxy-D-manno-octulosonyl-lipid IV(A) + CMP (R04658, EC 2.4.99.12). Catalysed by 3-deoxy-D-manno-octulosonic-acid transferase: CTRC55_01075.
Step 8: 3-Deoxy-D-manno-octulosonyl-lipid IV(A) => KDO2-lipid IVA. 3-Deoxy-D-manno-octulosonyl-lipid IV(A) + CMP-3-deoxy-D-manno-octulosonate <=> KDO2-lipid IVA + CMP (R05074, EC 2.4.99.13). Catalysed by 3-deoxy-D-manno-octulosonic-acid transferase: CTRC55_01075.
Step 9: KDO2-lipid IVA => Lauroyl-KDO2-lipid IV(A). Dodecanoyl-[acyl-carrier protein] + KDO2-lipid IVA <=> Lauroyl-KDO2-lipid IV(A) + Acyl-carrier protein (R05146, EC 2.3.1.241). Catalysed by Kdo2-lipid IVA lauroyltransferase/acyltransferase: CTRC55_00060.
Step 10: Lauroyl-KDO2-lipid IV(A) => KDO2-lipid A. Reaction R05075.

Further reactions
* Octadecanoyl-[acyl-carrier protein] + H. pylori KDO2-lipid IVA <=> Stearoyl-KDO2-lipid IVA + Acyl-carrier protein (R12193, EC 2.3.1.-). Catalysed by Kdo2-lipid IVA lauroyltransferase/acyltransferase: CTRC55_00060.
* 3-Deoxy-D-manno-octulosonyl-lipid IV(A) + CMP-3-deoxy-D-manno-octulosonate <=> Di[3-deoxy-D-manno-octulosonyl]-lipid IV(A) + CMP (R06285, EC 2.4.99.13). Catalysed by 3-deoxy-D-manno-octulosonic-acid transferase: CTRC55_01075.
